Cardiolipin Biosynthesis CL(20:3(11Z,14Z,17Z)/14:0/14:0/20:5(5Z,8Z,11Z,14Z,17Z)) (SMP0671809)

Organism: Rattus norvegicus
Category: Metabolite Pathway / Metabolic
Propagated by homology from SMP0228996

Description:
Cardiolipin (CL) is an important component of the inner mitochondrial membrane where it constitutes about 20% of the total lipid composition. It is essential for the optimal function of numerous enzymes that are involved in mitochondrial energy metabolism (Wikipedia). Cardiolipin biosynthesis occurs mainly in the mitochondria, but there also exists an alternative synthesis route for CDP-diacylglycerol that takes place in the endoplasmic reticulum. This second route may supplement this pathway. All membrane-localized enzymes are coloured dark green in the image. First, dihydroxyacetone phosphate (or glycerone phosphate) from glycolysis is used by the cytosolic enzyme glycerol-3-phosphate dehydrogenase [NAD(+)] to synthesize sn-glycerol 3-phosphate. Second, the mitochondrial outer membrane enzyme glycerol-3-phosphate acyltransferase esterifies an acyl-group to the sn-1 position of sn-glycerol 3-phosphate to form 1-acyl-sn-glycerol 3-phosphate (lysophosphatidic acid or LPA). Third, the enzyme 1-acyl-sn-glycerol-3-phosphate acyltransferase converts LPA into phosphatidic acid (PA or 1,2-diacyl-sn-glycerol 3-phosphate) by esterifying an acyl-group to the sn-2 position of the glycerol backbone. PA is then transferred to the inner mitochondrial membrane to continue cardiolipin synthesis. Fourth, magnesium-dependent phosphatidate cytidylyltransferase catalyzes the conversion of PA into CDP-diacylglycerol. Fifth, CDP-diacylglycerol--glycerol-3-phosphate 3-phosphatidyltransferase synthesizes phosphatidylglycerophosphate (PGP). Sixth, phosphatidylglycerophosphatase and protein-tyrosine phosphatase dephosphorylates PGP to form phosphatidylglycerol (PG). Last, cardiolipin synthase catalyzes the synthesis of cardiolipin by transferring a phosphatidyl group from a second CDP-diacylglycerol to PG. It requires a divalent metal cation cofactor.

References:
PMID 15057822, PMID 22673903, PMID 15489334, PMID 15632090